# RNA polymerase - Sinorhizobium meliloti AK83
KEGG pathway smk03020
Organism: Sinorhizobium meliloti AK83 (Prokaryotes > Bacteria > Alphaproteobacteria > Sinorhizobium)
Genes are placed on KEGG's reference pathway by orthology. The organism may not use every step.
Class: Genetic Information Processing > Transcription

Genes:
  Sinme_1140: DNA-directed RNA polymerase subunit beta [K03043; EC 2.7.7.6]
  Sinme_1141: DNA-directed RNA polymerase subunit beta' [K03046; EC 2.7.7.6]
  Sinme_1173: DNA-directed RNA polymerase subunit alpha [K03040; EC 2.7.7.6]
  Sinme_0858: DNA-directed RNA polymerase subunit omega [K03060; EC 2.7.7.6]
